Pathway: Mismatch repair - Chlamydia trachomatis Ia/SotonIa1
KEGG pathway ctrh03430
Organism: Chlamydia trachomatis Ia/SotonIa1 (Prokaryotes > Bacteria > Chlamydiota > Chlamydia)
Genes are placed on KEGG's reference pathway by orthology. The organism may not use every step.
Class: Genetic Information Processing > Replication and repair

[Genes]
  SOTONIA1_00847: DNA mismatch repair protein MutS [K03555]
  SOTONIA1_00611: DNA mismatch repair protein [K03572]
  SOTONIA1_00647: DNA-dependent helicase II [K03657; EC 5.6.2.4]
  SOTONIA1_00345: exodeoxyribonuclease VII large subunit [K03601; EC 3.1.11.6]
  SOTONIA1_00346: exodeoxyribonuclease VII small subunit [K03602; EC 3.1.11.6]
  SOTONIA1_00474: ssDNA exonuclease RecJ [K07462; EC 3.1.-.-]
  SOTONIA1_00046: single-stranded DNA-binding protein [K03111]
  SOTONIA1_00580: DNA polymerase III subunit alpha [K02337; EC 2.7.7.7]
  SOTONIA1_00078: DNA polymerase III subunit beta [K02338; EC 2.7.7.7]
  SOTONIA1_00194: DNA polymerase III subunit delta' [K02343; EC 2.7.7.7]
  SOTONIA1_00351: DNA polymerase III subunits gamma and tau [K02343; EC 2.7.7.7]
  SOTONIA1_00049: hypothetical protein [K02340; EC 2.7.7.7]
  SOTONIA1_00570: DNA polymerase III subunit epsilon [K02342; EC 2.7.7.7]
  SOTONIA1_00272: DNA polymerase III subunit epsilon [K02342; EC 2.7.7.7]
  SOTONIA1_00150: NAD-dependent DNA ligase LigA [K01972; EC 6.5.1.2]
